A KEGG organism pathway
Organism: Stenotrophomonas sp. 169 (Prokaryotes > Bacteria > other Gammaproteobacteria > Stenotrophomonas)
The steps and any description are KEGG's general ones. This genome's genes are matched to them by orthology.
Only part of this genome's gene assignments is listed here. (part 1 of 3)

[Reaction sequence 1]
(1) Pyruvate <=> (S)-2-Acetolactate. (S)-2-Acetolactate + CO2 <=> 2 Pyruvate (R00226, EC 2.2.1.6). Catalysed by acetolactate synthase I/II/III large subunit: ICJ04_03895, ICJ04_09320; acetolactate synthase II small subunit: ICJ04_03890.
(2) (S)-2-Acetolactate <=> 3-Hydroxy-3-methyl-2-oxobutanoic acid (R05071, EC 1.1.1.86). Catalysed by ketol-acid reductoisomerase: ilvC (ICJ04_03900).
(3) 3-Hydroxy-3-methyl-2-oxobutanoic acid <=> (R)-2,3-Dihydroxy-3-methylbutanoate. (R)-2,3-Dihydroxy-3-methylbutanoate + NADP+ <=> 3-Hydroxy-3-methyl-2-oxobutanoic acid + NADPH + H+ (R04440, EC 1.1.1.86). Catalysed by ketol-acid reductoisomerase: ilvC.
  Alternative to steps 2-3: (S)-2-Acetolactate => (R)-2,3-Dihydroxy-3-methylbutanoate. (R)-2,3-Dihydroxy-3-methylbutanoate + NADP+ <=> (S)-2-Acetolactate + NADPH + H+ (R04439, EC 1.1.1.86). Catalysed by ketol-acid reductoisomerase: ilvC.
(4) (R)-2,3-Dihydroxy-3-methylbutanoate <=> 3-Methyl-2-oxobutanoic acid. (R)-2,3-Dihydroxy-3-methylbutanoate <=> 3-Methyl-2-oxobutanoic acid + H2O (R04441, EC 4.2.1.9). Catalysed by dihydroxy-acid dehydratase: ilvD (ICJ04_17050).
(5) 3-Methyl-2-oxobutanoic acid <=> L-Valine. L-Valine + 2-Oxoglutarate <=> 3-Methyl-2-oxobutanoic acid + L-Glutamate (R01214, EC 2.6.1.42). Catalysed by branched-chain amino acid aminotransferase: ICJ04_15045.
(6) New starting compound: 2-Oxobutanoate <=> (S)-2-Aceto-2-hydroxybutanoate. Pyruvate + 2-Oxobutanoate <=> (S)-2-Aceto-2-hydroxybutanoate + CO2 (R08648, EC 2.2.1.6). Catalysed by acetolactate synthase I/II/III large subunit: ICJ04_03895, ICJ04_09320; acetolactate synthase II small subunit: ICJ04_03890.
(7) (S)-2-Aceto-2-hydroxybutanoate <=> (R)-3-Hydroxy-3-methyl-2-oxopentanoate (R05069, EC 1.1.1.86). Catalysed by ketol-acid reductoisomerase: ilvC.
(8) (R)-3-Hydroxy-3-methyl-2-oxopentanoate <=> (R)-2,3-Dihydroxy-3-methylpentanoate. (R)-2,3-Dihydroxy-3-methylpentanoate + NADP+ <=> (R)-3-Hydroxy-3-methyl-2-oxopentanoate + NADPH + H+ (R05068, EC 1.1.1.86). Catalysed by ketol-acid reductoisomerase: ilvC.
(9) (R)-2,3-Dihydroxy-3-methylpentanoate <=> (S)-3-Methyl-2-oxopentanoic acid. (R)-2,3-Dihydroxy-3-methylpentanoate <=> (S)-3-Methyl-2-oxopentanoic acid + H2O (R05070, EC 4.2.1.9). Catalysed by dihydroxy-acid dehydratase: ilvD.
(10) (S)-3-Methyl-2-oxopentanoic acid <=> L-Isoleucine. L-Isoleucine + 2-Oxoglutarate <=> (S)-3-Methyl-2-oxopentanoic acid + L-Glutamate (R02199, EC 2.6.1.42). Catalysed by branched-chain amino acid aminotransferase: ICJ04_15045.

[Reaction sequence 2]
(1) 5-Phospho-alpha-D-ribose 1-diphosphate <=> 1-(5-Phospho-D-ribosyl)-ATP. 1-(5-Phospho-D-ribosyl)-ATP + Diphosphate <=> ATP + 5-Phospho-alpha-D-ribose 1-diphosphate (R01071, EC 2.4.2.17). Catalysed by ATP phosphoribosyltransferase: ICJ04_10435.
(2) 1-(5-Phospho-D-ribosyl)-ATP <=> Phosphoribosyl-AMP. 1-(5-Phospho-D-ribosyl)-ATP + H2O <=> Phosphoribosyl-AMP + Diphosphate (R04035, EC 3.6.1.31). Catalysed by phosphoribosyl-AMP cyclohydrolase / phosphoribosyl-ATP pyrophosphohydrolase: ICJ04_10400.
(3) Phosphoribosyl-AMP <=> 5-(5-Phospho-D-ribosylaminoformimino)-1-(5-phosphoribosyl)-imidazole-4-carboxamide. Phosphoribosyl-AMP + H2O <=> 5-(5-Phospho-D-ribosylaminoformimino)-1-(5-phosphoribosyl)-imidazole-4-carboxamide (R04037, EC 3.5.4.19). Catalysed by phosphoribosyl-AMP cyclohydrolase / phosphoribosyl-ATP pyrophosphohydrolase: ICJ04_10400.
(4) 5-(5-Phospho-D-ribosylaminoformimino)-1-(5-phosphoribosyl)-imidazole-4-carboxamide <=> N-(5'-Phospho-D-1'-ribulosylformimino)-5-amino-1-(5''-phospho-D-ribosyl)-4-imidazolecarboxamide (R04640, EC 5.3.1.16). Catalysed by phosphoribosylformimino-5-aminoimidazole carboxamide ribotide isomerase: hisA (ICJ04_10410).
(5) N-(5'-Phospho-D-1'-ribulosylformimino)-5-amino-1-(5''-phospho-D-ribosyl)-4-imidazolecarboxamide <=> D-erythro-1-(Imidazol-4-yl)glycerol 3-phosphate. N-(5'-Phospho-D-1'-ribulosylformimino)-5-amino-1-(5''-phospho-D-ribosyl)-4-imidazolecarboxamide + L-Glutamine <=> D-erythro-1-(Imidazol-4-yl)glycerol 3-phosphate + 1-(5'-Phosphoribosyl)-5-amino-4-imidazolecarboxamide + L-Glutamate (R04558, EC 4.3.2.10). Catalysed by imidazole glycerol-phosphate synthase subunit HisF: hisF (ICJ04_10405); imidazole glycerol-phosphate synthase subunit HisH: hisH (ICJ04_10415).
(6) D-erythro-1-(Imidazol-4-yl)glycerol 3-phosphate <=> 3-(Imidazol-4-yl)-2-oxopropyl phosphate. D-erythro-1-(Imidazol-4-yl)glycerol 3-phosphate <=> 3-(Imidazol-4-yl)-2-oxopropyl phosphate + H2O (R03457, EC 4.2.1.19). Catalysed by imidazoleglycerol-phosphate dehydratase / histidinol-phosphatase: hisB (ICJ04_10420).
(7) 3-(Imidazol-4-yl)-2-oxopropyl phosphate <=> L-Histidinol phosphate. L-Histidinol phosphate + 2-Oxoglutarate <=> 3-(Imidazol-4-yl)-2-oxopropyl phosphate + L-Glutamate (R03243, EC 2.6.1.9). Catalysed by histidinol-phosphate aminotransferase: ICJ04_10425.
(8) L-Histidinol phosphate <=> L-Histidinol. L-Histidinol phosphate + H2O <=> L-Histidinol + Orthophosphate (R03013, EC 3.1.3.15). Catalysed by imidazoleglycerol-phosphate dehydratase / histidinol-phosphatase: hisB.
(9) L-Histidinol <=> L-Histidinal. L-Histidinol + NAD+ <=> L-Histidinal + NADH + H+ (R03012, EC 1.1.1.23). Catalysed by histidinol dehydrogenase: hisD (ICJ04_10430).
(10) L-Histidinal <=> L-Histidine. L-Histidinal + H2O + NAD+ <=> L-Histidine + NADH + H+ (R01163, EC 1.1.1.23). Catalysed by histidinol dehydrogenase: hisD.

[Reaction sequence 3 (genes listed for only part of it)]
(1) L-Glutamate <=> L-Glutamyl-tRNA(Glu). tRNA(Glu) + L-Glutamate + ATP <=> L-Glutamyl-tRNA(Glu) + Diphosphate + AMP (R05578, EC 6.1.1.17). Catalysed by glutamyl-tRNA synthetase: gltX (ICJ04_05765).
(2) L-Glutamyl-tRNA(Glu) <=> (S)-4-Amino-5-oxopentanoate. L-Glutamyl-tRNA(Glu) + NADPH + H+ <=> (S)-4-Amino-5-oxopentanoate + tRNA(Glu) + NADP+ (R04109, EC 1.2.1.70). Catalysed by glutamyl-tRNA reductase: ICJ04_14990.
(3) (S)-4-Amino-5-oxopentanoate <=> 5-Aminolevulinate. 5-Aminolevulinate <=> (S)-4-Amino-5-oxopentanoate (R02272, EC 5.4.3.8). Catalysed by glutamate-1-semialdehyde 2,1-aminomutase: hemL (ICJ04_04045).
(4) 5-Aminolevulinate <=> Porphobilinogen. 2 5-Aminolevulinate <=> Porphobilinogen + 2 H2O (R00036, EC 4.2.1.24). Catalysed by porphobilinogen synthase: hemB (ICJ04_17095).
(5) Porphobilinogen <=> Hydroxymethylbilane. 4 Porphobilinogen + H2O <=> Hydroxymethylbilane + 4 Ammonia (R00084, EC 2.5.1.61). Catalysed by hydroxymethylbilane synthase: hemC (ICJ04_15565).
(6) Hydroxymethylbilane <=> Uroporphyrinogen III. Hydroxymethylbilane <=> Uroporphyrinogen III + H2O (R03165, EC 4.2.1.75). Catalysed by uroporphyrinogen-III synthase: ICJ04_00675.
(7) Uroporphyrinogen III <=> Coproporphyrinogen III. Uroporphyrinogen III <=> Coproporphyrinogen III + 4 CO2 (R03197, EC 4.1.1.37). Catalysed by uroporphyrinogen decarboxylase: ICJ04_13045.
(8) Coproporphyrinogen III <=> Protoporphyrinogen IX. Coproporphyrinogen III + Oxygen <=> Protoporphyrinogen IX + 2 CO2 + 2 H2O (R03220, EC 1.3.3.3). Catalysed by coproporphyrinogen III oxidase: hemF (ICJ04_17445). Alternatively: Coproporphyrinogen III + 2 S-Adenosyl-L-methionine <=> Protoporphyrinogen IX + 2 CO2 + 2 L-Methionine + 2 5'-Deoxyadenosine (R06895, EC 1.3.98.3). Catalysed by oxygen-independent coproporphyrinogen III oxidase: hemN (ICJ04_11845).
(9) Protoporphyrinogen IX => Protoporphyrin. Reaction R03222 or R09489 or R12605.
(10) Protoporphyrin <=> Heme. Protoporphyrin + Fe2+ <=> Heme + 2 H+ (R00310, EC 4.98.1.1). Catalysed by protoporphyrin/coproporphyrin ferrochelatase: hemH (ICJ04_17910).

[Reaction sequence 4]
(1) GTP <=> 2,5-Diamino-6-(5-phospho-D-ribosylamino)pyrimidin-4(3H)-one. GTP + 4 H2O <=> Formate + 2,5-Diamino-6-(5-phospho-D-ribosylamino)pyrimidin-4(3H)-one + 2 Orthophosphate (R00425, EC 3.5.4.25). Catalysed by GTP cyclohydrolase II: ribA (ICJ04_15785); 3,4-dihydroxy 2-butanone 4-phosphate synthase / GTP cyclohydrolase II: ribB (ICJ04_02860).
(2) 2,5-Diamino-6-(5-phospho-D-ribosylamino)pyrimidin-4(3H)-one <=> 5-Amino-6-(5'-phosphoribosylamino)uracil. 2,5-Diamino-6-(5-phospho-D-ribosylamino)pyrimidin-4(3H)-one + H2O <=> 5-Amino-6-(5'-phosphoribosylamino)uracil + Ammonia (R03459, EC 3.5.4.26). Catalysed by diaminohydroxyphosphoribosylaminopyrimidine deaminase / 5-amino-6-(5-phosphoribosylamino)uracil reductase: ribD (ICJ04_02845).
(3) 5-Amino-6-(5'-phosphoribosylamino)uracil <=> 5-Amino-6-(5'-phospho-D-ribitylamino)uracil. 5-Amino-6-(5'-phospho-D-ribitylamino)uracil + NADP+ <=> 5-Amino-6-(5'-phosphoribosylamino)uracil + NADPH + H+ (R03458, EC 1.1.1.193). Catalysed by diaminohydroxyphosphoribosylaminopyrimidine deaminase / 5-amino-6-(5-phosphoribosylamino)uracil reductase: ribD.
(4) 5-Amino-6-(5'-phospho-D-ribitylamino)uracil <=> 5-Amino-6-(1-D-ribitylamino)uracil. 5-Amino-6-(5'-phospho-D-ribitylamino)uracil + H2O <=> 5-Amino-6-(1-D-ribitylamino)uracil + Orthophosphate (R07280, EC 3.1.3.104). Catalysed by FMN hydrolase / 5-amino-6-(5-phospho-D-ribitylamino)uracil phosphatase: ICJ04_01445.
(5) New starting compound: D-Ribulose 5-phosphate <=> L-3,4-Dihydroxybutan-2-one 4-phosphate. D-Ribulose 5-phosphate <=> L-3,4-Dihydroxybutan-2-one 4-phosphate + Formate (R07281, EC 4.1.99.12). Catalysed by 3,4-dihydroxy 2-butanone 4-phosphate synthase / GTP cyclohydrolase II: ribB.
(6) 5-Amino-6-(1-D-ribitylamino)uracil + L-3,4-Dihydroxybutan-2-one 4-phosphate <=> 6,7-Dimethyl-8-(D-ribityl)lumazine. 5-Amino-6-(1-D-ribitylamino)uracil + L-3,4-Dihydroxybutan-2-one 4-phosphate <=> 6,7-Dimethyl-8-(D-ribityl)lumazine + 2 H2O + Orthophosphate (R04457, EC 2.5.1.78). Catalysed by 6,7-dimethyl-8-ribityllumazine synthase: ICJ04_02865.
(7) 6,7-Dimethyl-8-(D-ribityl)lumazine <=> Riboflavin. 2 6,7-Dimethyl-8-(D-ribityl)lumazine <=> Riboflavin + 5-Amino-6-(1-D-ribitylamino)uracil (R00066, EC 2.5.1.9). Catalysed by riboflavin synthase: ICJ04_02855.
(8) Riboflavin <=> FMN. ATP + Riboflavin <=> ADP + FMN (R00549, EC 2.7.1.26). Catalysed by riboflavin kinase / FMN adenylyltransferase: ICJ04_05335.
(9) FMN <=> FAD. ATP + FMN <=> Diphosphate + FAD (R00161, EC 2.7.7.2). Catalysed by riboflavin kinase / FMN adenylyltransferase: ICJ04_05335.

[Reaction sequence 5]
(1) Phosphoenolpyruvate + D-Erythrose 4-phosphate <=> 2-Dehydro-3-deoxy-D-arabino-heptonate 7-phosphate. Phosphoenolpyruvate + D-Erythrose 4-phosphate + H2O <=> 2-Dehydro-3-deoxy-D-arabino-heptonate 7-phosphate + Orthophosphate (R01826, EC 2.5.1.54). Catalysed by 3-deoxy-7-phosphoheptulonate synthase: ICJ04_14710, ICJ04_15965.
(2) 2-Dehydro-3-deoxy-D-arabino-heptonate 7-phosphate <=> 3-Dehydroquinate. 2-Dehydro-3-deoxy-D-arabino-heptonate 7-phosphate <=> 3-Dehydroquinate + Orthophosphate (R03083, EC 4.2.3.4). Catalysed by 3-dehydroquinate synthase: ICJ04_13035.
(3) 3-Dehydroquinate <=> 3-Dehydroshikimate. 3-Dehydroquinate <=> 3-Dehydroshikimate + H2O (R03084, EC 4.2.1.10). Catalysed by 3-dehydroquinate dehydratase I: ICJ04_00970, ICJ04_10960; 3-dehydroquinate dehydratase II: aroQ (ICJ04_16235).
(4) 3-Dehydroshikimate <=> Shikimate. Shikimate + NADP+ <=> 3-Dehydroshikimate + NADPH + H+ (R02413, EC 1.1.1.25). Catalysed by shikimate dehydrogenase: aroE (ICJ04_17070).
(5) Shikimate <=> Shikimate 3-phosphate. ATP + Shikimate <=> ADP + Shikimate 3-phosphate (R02412, EC 2.7.1.71). Catalysed by shikimate kinase: ICJ04_13030.
(6) Shikimate 3-phosphate <=> 5-O-(1-Carboxyvinyl)-3-phosphoshikimate. Phosphoenolpyruvate + Shikimate 3-phosphate <=> Orthophosphate + 5-O-(1-Carboxyvinyl)-3-phosphoshikimate (R03460, EC 2.5.1.19). Catalysed by 3-phosphoshikimate 1-carboxyvinyltransferase: aroA (ICJ04_07925).
(7) 5-O-(1-Carboxyvinyl)-3-phosphoshikimate <=> Chorismate. 5-O-(1-Carboxyvinyl)-3-phosphoshikimate <=> Chorismate + Orthophosphate (R01714, EC 4.2.3.5). Catalysed by chorismate synthase: aroC (ICJ04_06625).

[Reaction sequence 6]
(1) Chorismate <=> Anthranilate. Chorismate + Ammonia <=> Anthranilate + Pyruvate + H2O (R00985, EC 4.1.3.27). Catalysed by anthranilate synthase component I: ICJ04_16570; anthranilate synthase component II: ICJ04_16560. Alternatively: Chorismate + L-Glutamine <=> Anthranilate + Pyruvate + L-Glutamate (R00986, EC 4.1.3.27). Catalysed by anthranilate synthase component I: ICJ04_16570; anthranilate synthase component II: ICJ04_16560.
(2) Anthranilate <=> N-(5-Phospho-D-ribosyl)anthranilate. N-(5-Phospho-D-ribosyl)anthranilate + Diphosphate <=> Anthranilate + 5-Phospho-alpha-D-ribose 1-diphosphate (R01073, EC 2.4.2.18). Catalysed by anthranilate phosphoribosyltransferase: trpD (ICJ04_16555).
(3) N-(5-Phospho-D-ribosyl)anthranilate <=> 1-(2-Carboxyphenylamino)-1-deoxy-D-ribulose 5-phosphate (R03509, EC 5.3.1.24). Catalysed by phosphoribosylanthranilate isomerase: ICJ04_06655.
(4) 1-(2-Carboxyphenylamino)-1-deoxy-D-ribulose 5-phosphate <=> Indoleglycerol phosphate. 1-(2-Carboxyphenylamino)-1-deoxy-D-ribulose 5-phosphate <=> Indoleglycerol phosphate + CO2 + H2O (R03508, EC 4.1.1.48). Catalysed by indole-3-glycerol phosphate synthase: trpC (ICJ04_16550).
(5) Indoleglycerol phosphate <=> L-Tryptophan. L-Serine + Indoleglycerol phosphate <=> L-Tryptophan + D-Glyceraldehyde 3-phosphate + H2O (R02722, EC 4.2.1.20). Catalysed by tryptophan synthase alpha chain: ICJ04_06670; tryptophan synthase beta chain: trpB (ICJ04_06665).

[Reaction sequence 7]
(1) Acetyl-CoA + Oxaloacetate <=> Citrate. Citrate + CoA <=> Acetyl-CoA + H2O + Oxaloacetate (R00351, EC 2.3.3.1, 2.3.3.5). Catalysed by citrate synthase: ICJ04_04185; 2-methylcitrate synthase: prpC (ICJ04_13000).
(2) Citrate <=> cis-Aconitate. Citrate <=> cis-Aconitate + H2O (R01325, EC 4.2.1.3). Catalysed by aconitate hydratase 2 / 2-methylisocitrate dehydratase: acnB (ICJ04_10115); aconitate hydratase A / 2-methylisocitrate dehydratase: acnA (ICJ04_10130).
(3) cis-Aconitate <=> Isocitrate. Isocitrate <=> cis-Aconitate + H2O (R01900, EC 4.2.1.3). Catalysed by aconitate hydratase 2 / 2-methylisocitrate dehydratase: acnB; aconitate hydratase A / 2-methylisocitrate dehydratase: acnA.
(4) Isocitrate <=> Glyoxylate. Isocitrate <=> Succinate + Glyoxylate (R00479, EC 4.1.3.1). Catalysed by isocitrate/methylisocitrate lyase: aceA (ICJ04_01000).
(5) Acetyl-CoA + Glyoxylate <=> (S)-Malate. (S)-Malate + CoA <=> Acetyl-CoA + H2O + Glyoxylate (R00472, EC 2.3.3.9). Catalysed by malate synthase: ICJ04_00995.
(6) (S)-Malate <=> Oxaloacetate. (S)-Malate + NAD+ <=> Oxaloacetate + NADH + H+ (R00342, EC 1.1.1.37). Catalysed by malate dehydrogenase: ICJ04_14680.

[Reaction sequence 8]
(1) L-Aspartate <=> 4-Phospho-L-aspartate. ATP + L-Aspartate <=> ADP + 4-Phospho-L-aspartate (R00480, EC 2.7.2.4). Catalysed by bifunctional aspartokinase / homoserine dehydrogenase 1: thrA (ICJ04_10465); bifunctional diaminopimelate decarboxylase / aspartate kinase: ICJ04_04930.
(2) 4-Phospho-L-aspartate <=> L-Aspartate 4-semialdehyde. L-Aspartate 4-semialdehyde + Orthophosphate + NADP+ <=> 4-Phospho-L-aspartate + NADPH + H+ (R02291, EC 1.2.1.11). Catalysed by aspartate-semialdehyde dehydrogenase: ICJ04_06635.
(3) L-Aspartate 4-semialdehyde <=> L-Homoserine. L-Homoserine + NAD+ <=> L-Aspartate 4-semialdehyde + NADH + H+ (R01773, EC 1.1.1.3). Catalysed by homoserine dehydrogenase: ICJ04_13120; bifunctional aspartokinase / homoserine dehydrogenase 1: thrA. Alternatively: L-Homoserine + NADP+ <=> L-Aspartate 4-semialdehyde + NADPH + H+ (R01775, EC 1.1.1.3). Catalysed by homoserine dehydrogenase: ICJ04_13120; bifunctional aspartokinase / homoserine dehydrogenase 1: thrA.
(4) L-Homoserine <=> O-Phospho-L-homoserine. ATP + L-Homoserine <=> ADP + O-Phospho-L-homoserine (R01771, EC 2.7.1.39). Catalysed by homoserine kinase: ICJ04_10460.
(5) O-Phospho-L-homoserine <=> L-Threonine. O-Phospho-L-homoserine + H2O <=> L-Threonine + Orthophosphate (R01466, EC 4.2.3.1). Catalysed by threonine synthase: thrC (ICJ04_10455).

[Reaction sequence 9]
(1) L-Valine <=> 3-Methyl-2-oxobutanoic acid. Reaction R01214 (ICJ04_15045), as in step 5 of reaction sequence 1.
(2) 3-Methyl-2-oxobutanoic acid <=> 2-Dehydropantoate. 5,10-Methylenetetrahydrofolate + 3-Methyl-2-oxobutanoic acid + H2O <=> Tetrahydrofolate + 2-Dehydropantoate (R01226, EC 2.1.2.11). Catalysed by 3-methyl-2-oxobutanoate hydroxymethyltransferase: panB (ICJ04_11450).
(3) 2-Dehydropantoate <=> (R)-Pantoate. (R)-Pantoate + NADP+ <=> 2-Dehydropantoate + NADPH + H+ (R02472, EC 1.1.1.169). Catalysed by 2-dehydropantoate 2-reductase: panE (ICJ04_17210).
(4) New starting compound: L-Aspartate <=> beta-Alanine. L-Aspartate <=> beta-Alanine + CO2 (R00489, EC 4.1.1.11). Catalysed by aspartate 1-decarboxylase: ICJ04_11435.
(5) (R)-Pantoate + beta-Alanine <=> Pantothenate. ATP + (R)-Pantoate + beta-Alanine <=> AMP + Diphosphate + Pantothenate (R02473, EC 6.3.2.1). Catalysed by pantoate--beta-alanine ligase: ICJ04_11445.

[Reaction sequence 10]
(1) 3-Methyl-2-oxobutanoic acid + Acetyl-CoA <=> alpha-Isopropylmalate. alpha-Isopropylmalate + CoA <=> Acetyl-CoA + 3-Methyl-2-oxobutanoic acid + H2O (R01213, EC 2.3.3.13). Catalysed by 2-isopropylmalate synthase: ICJ04_03880.
(2) alpha-Isopropylmalate <=> (2R,3S)-3-Isopropylmalate. alpha-Isopropylmalate <=> 2-Isopropylmaleate + H2O (R03968, EC 4.2.1.33). Catalysed by 3-isopropylmalate/(R)-2-methylmalate dehydratase large subunit: leuC (ICJ04_03870); 3-isopropylmalate/(R)-2-methylmalate dehydratase small subunit: leuD (ICJ04_03865). Then: (2R,3S)-3-Isopropylmalate <=> 2-Isopropylmaleate + H2O (R04001, EC 4.2.1.33). Catalysed by 3-isopropylmalate/(R)-2-methylmalate dehydratase large subunit: leuC; 3-isopropylmalate/(R)-2-methylmalate dehydratase small subunit: leuD.
(3) (2R,3S)-3-Isopropylmalate => 4-Methyl-2-oxopentanoate. (2R,3S)-3-Isopropylmalate + NAD+ <=> (2S)-2-Isopropyl-3-oxosuccinate + NADH + H+ (R04426, EC 1.1.1.85). Catalysed by 3-isopropylmalate dehydrogenase: leuB (ICJ04_03860). Then: 4-Methyl-2-oxopentanoate + CO2 <=> (2S)-2-Isopropyl-3-oxosuccinate (R01652). Non-enzymatic.

[Reaction sequence 11]
(1) D-Glucose 1-phosphate <=> dTDP-glucose. dTTP + D-Glucose 1-phosphate <=> Diphosphate + dTDP-glucose (R02328, EC 2.7.7.24). Catalysed by glucose-1-phosphate thymidylyltransferase: rfbA (ICJ04_02550).
(2) dTDP-glucose <=> dTDP-4-oxo-6-deoxy-D-glucose. dTDP-glucose <=> dTDP-4-oxo-6-deoxy-D-glucose + H2O (R06513, EC 4.2.1.46). Catalysed by dTDP-glucose 4,6-dehydratase: rfbB (ICJ04_02545).
(3) dTDP-4-oxo-6-deoxy-D-glucose <=> dTDP-4-dehydro-beta-L-rhamnose (R06514, EC 5.1.3.13). Catalysed by dTDP-4-dehydrorhamnose 3,5-epimerase: rfbC (ICJ04_02555).
(4) dTDP-4-dehydro-beta-L-rhamnose <=> dTDP-L-rhamnose. dTDP-L-rhamnose + NADP+ <=> dTDP-4-dehydro-beta-L-rhamnose + NADPH + H+ (R02777, EC 1.1.1.133). Catalysed by dTDP-4-dehydrorhamnose reductase: rfbD (ICJ04_02560).

[Reaction sequence 12]
(1) Chorismate <=> Prephenate (R01715, EC 5.4.99.5). Catalysed by chorismate mutase: aroQ (ICJ04_15450); chorismate mutase / prephenate dehydratase: pheA (ICJ04_07920).
(2) Prephenate <=> Phenylpyruvate. Prephenate <=> Phenylpyruvate + H2O + CO2 (R01373, EC 4.2.1.51). Catalysed by chorismate mutase / prephenate dehydratase: pheA.
(3) Phenylpyruvate <=> L-Phenylalanine. L-Phenylalanine + 2-Oxoglutarate <=> Phenylpyruvate + L-Glutamate (R00694, EC 2.6.1.57, 2.6.1.9). Catalysed by histidinol-phosphate aminotransferase: ICJ04_10425; aromatic-amino-acid transaminase: ICJ04_00095.

[Reaction sequence 13 (genes listed for only part of it)]
(1) D-Glyceraldehyde 3-phosphate + Pyruvate <=> 1-Deoxy-D-xylulose 5-phosphate. Pyruvate + D-Glyceraldehyde 3-phosphate <=> 1-Deoxy-D-xylulose 5-phosphate + CO2 (R05636, EC 2.2.1.7). Catalysed by 1-deoxy-D-xylulose-5-phosphate synthase: dxs (ICJ04_06925).
(2) 1-Deoxy-D-xylulose 5-phosphate <=> 2-C-Methyl-D-erythritol 4-phosphate. 2-C-Methyl-D-erythritol 4-phosphate + NADP+ <=> 1-Deoxy-D-xylulose 5-phosphate + NADPH + H+ (R05688, EC 1.1.1.267). Catalysed by 1-deoxy-D-xylulose-5-phosphate reductoisomerase: ICJ04_12610.
(3) 2-C-Methyl-D-erythritol 4-phosphate <=> 4-(Cytidine 5'-diphospho)-2-C-methyl-D-erythritol. 2-C-Methyl-D-erythritol 4-phosphate + CTP <=> 4-(Cytidine 5'-diphospho)-2-C-methyl-D-erythritol + Diphosphate (R05633, EC 2.7.7.60). Catalysed by 2-C-methyl-D-erythritol 4-phosphate cytidylyltransferase: ICJ04_11730.
(4) 4-(Cytidine 5'-diphospho)-2-C-methyl-D-erythritol <=> 2-Phospho-4-(cytidine 5'-diphospho)-2-C-methyl-D-erythritol. 4-(Cytidine 5'-diphospho)-2-C-methyl-D-erythritol + ATP <=> 2-Phospho-4-(cytidine 5'-diphospho)-2-C-methyl-D-erythritol + ADP (R05634, EC 2.7.1.148). Catalysed by 4-diphosphocytidyl-2-C-methyl-D-erythritol kinase: ispE (ICJ04_14975).
(5) 2-Phospho-4-(cytidine 5'-diphospho)-2-C-methyl-D-erythritol <=> 2-C-Methyl-D-erythritol 2,4-cyclodiphosphate. 2-Phospho-4-(cytidine 5'-diphospho)-2-C-methyl-D-erythritol <=> 2-C-Methyl-D-erythritol 2,4-cyclodiphosphate + CMP (R05637, EC 4.6.1.12). Catalysed by 2-C-methyl-D-erythritol 2,4-cyclodiphosphate synthase: ispF (ICJ04_11725).
(6) 2-C-Methyl-D-erythritol 2,4-cyclodiphosphate <=> 1-Hydroxy-2-methyl-2-butenyl 4-diphosphate. 2-C-Methyl-D-erythritol 2,4-cyclodiphosphate + 2 Reduced ferredoxin <=> 1-Hydroxy-2-methyl-2-butenyl 4-diphosphate + H2O + 2 Oxidized ferredoxin (R08689, EC 1.17.7.1). Catalysed by (E)-4-hydroxy-3-methylbut-2-enyl-diphosphate synthase: ispG (ICJ04_11415). Alternatively: 1-Hydroxy-2-methyl-2-butenyl 4-diphosphate + H2O + Oxidized flavodoxin <=> 2-C-Methyl-D-erythritol 2,4-cyclodiphosphate + Reduced flavodoxin (R10859, EC 1.17.7.3). Catalysed by (E)-4-hydroxy-3-methylbut-2-enyl-diphosphate synthase: ispG.
(7) 1-Hydroxy-2-methyl-2-butenyl 4-diphosphate <=> Isopentenyl diphosphate. 1-Hydroxy-2-methyl-2-butenyl 4-diphosphate + 2 Reduced ferredoxin + 2 H+ <=> Isopentenyl diphosphate + 2 Oxidized ferredoxin + H2O (R05884, EC 1.17.7.4). Catalysed by 4-hydroxy-3-methylbut-2-en-1-yl diphosphate reductase: ispH (ICJ04_05350).
(8) Isopentenyl diphosphate <=> Dimethylallyl diphosphate. Reaction R01123.

[Reaction sequence 14 (genes listed for only part of it)]
(1) L-Aspartate <=> 4-Phospho-L-aspartate. Reaction R00480 (thrA, ICJ04_04930), as in step 1 of reaction sequence 8.
(2) 4-Phospho-L-aspartate <=> L-Aspartate 4-semialdehyde. Reaction R02291 (ICJ04_06635), as in step 2 of reaction sequence 8.
(3) L-Aspartate 4-semialdehyde <=> (2S,4S)-4-Hydroxy-2,3,4,5-tetrahydrodipicolinate. L-Aspartate 4-semialdehyde + Pyruvate <=> (2S,4S)-4-Hydroxy-2,3,4,5-tetrahydrodipicolinate + H2O (R10147, EC 4.3.3.7). Catalysed by 4-hydroxy-tetrahydrodipicolinate synthase: ICJ04_11495.
(4) (2S,4S)-4-Hydroxy-2,3,4,5-tetrahydrodipicolinate <=> 2,3,4,5-Tetrahydrodipicolinate. 2,3,4,5-Tetrahydrodipicolinate + NAD+ + H2O <=> (2S,4S)-4-Hydroxy-2,3,4,5-tetrahydrodipicolinate + NADH + H+ (R04198, EC 1.17.1.8). Catalysed by 4-hydroxy-tetrahydrodipicolinate reductase: ICJ04_10250. Alternatively: 2,3,4,5-Tetrahydrodipicolinate + NADP+ + H2O <=> (2S,4S)-4-Hydroxy-2,3,4,5-tetrahydrodipicolinate + NADPH + H+ (R04199, EC 1.17.1.8). Catalysed by 4-hydroxy-tetrahydrodipicolinate reductase: ICJ04_10250.
(5) 2,3,4,5-Tetrahydrodipicolinate <=> LL-2,6-Diaminoheptanedioate. Reaction R07613.
(6) LL-2,6-Diaminoheptanedioate <=> meso-2,6-Diaminoheptanedioate (R02735, EC 5.1.1.7). Catalysed by diaminopimelate epimerase: ICJ04_03220.
(7) meso-2,6-Diaminoheptanedioate <=> L-Lysine. meso-2,6-Diaminoheptanedioate <=> L-Lysine + CO2 (R00451, EC 4.1.1.20). Catalysed by bifunctional diaminopimelate decarboxylase / aspartate kinase: ICJ04_04930.

[Reaction sequence 15 (genes listed for only part of it)]
(1) Chorismate <=> 4-Hydroxybenzoate. Reaction R01302.
(2) 4-Hydroxybenzoate + all-trans-Polyprenyl diphosphate <=> 4-Hydroxy-3-polyprenylbenzoate. all-trans-Polyprenyl diphosphate + 4-Hydroxybenzoate <=> 4-Hydroxy-3-polyprenylbenzoate + Diphosphate (R05000, EC 2.5.1.39). Catalysed by 4-hydroxybenzoate polyprenyltransferase: ubiA (ICJ04_16925).

This pathway is Biosynthesis of secondary metabolites - Stenotrophomonas sp. 169.
KEGG pathway steq01110
Class: Pathway map
